Pathway: 2-Oxocarboxylic acid metabolism - Natrialbaceae archaeon AArc-T1-2
KEGG pathway nara01210
Organism: Natrialbaceae archaeon AArc-T1-2 (Prokaryotes > Archaea > Methanobacteriota > Natrarchaeobaculum)
Derived from the reference map by orthology, which does not show that the pathway is active here.
Class: Pathway map

Valine/isoleucine biosynthesis, pyruvate => valine / 2-oxobutanoate => isoleucine (module M00019, complete in this genome):
(1) Pyruvate => (S)-2-Acetolactate. (S)-2-Acetolactate + CO2 <=> 2 Pyruvate (R00226, EC 2.2.1.6). Catalysed by acetolactate synthase I/II/III large subunit: ilvB (QQ977_00380), QQ977_15115; acetolactate synthase I/III small subunit: ilvN (QQ977_00385).
(2) (S)-2-Acetolactate <=> 3-Hydroxy-3-methyl-2-oxobutanoic acid (R05071, EC 1.1.1.86). Catalysed by ketol-acid reductoisomerase: ilvC (QQ977_00390).
(3) 3-Hydroxy-3-methyl-2-oxobutanoic acid => (R)-2,3-Dihydroxy-3-methylbutanoate. (R)-2,3-Dihydroxy-3-methylbutanoate + NADP+ <=> 3-Hydroxy-3-methyl-2-oxobutanoic acid + NADPH + H+ (R04440, EC 1.1.1.86). Catalysed by ketol-acid reductoisomerase: ilvC.
* Alternative to steps 2-3: (S)-2-Acetolactate => (R)-2,3-Dihydroxy-3-methylbutanoate. (R)-2,3-Dihydroxy-3-methylbutanoate + NADP+ <=> (S)-2-Acetolactate + NADPH + H+ (R04439, EC 1.1.1.86). Catalysed by ketol-acid reductoisomerase: ilvC.
(4) (R)-2,3-Dihydroxy-3-methylbutanoate => 3-Methyl-2-oxobutanoic acid. (R)-2,3-Dihydroxy-3-methylbutanoate <=> 3-Methyl-2-oxobutanoic acid + H2O (R04441, EC 4.2.1.9). Catalysed by dihydroxy-acid dehydratase: ilvD (QQ977_02750).
(5) 3-Methyl-2-oxobutanoic acid <=> L-Valine. L-Valine + 2-Oxoglutarate <=> 3-Methyl-2-oxobutanoic acid + L-Glutamate (R01214, EC 2.6.1.42). Catalysed by branched-chain amino acid aminotransferase: QQ977_02670, QQ977_12670.
(6) New starting compound: 2-Oxobutanoate => (S)-2-Aceto-2-hydroxybutanoate. Pyruvate + 2-Oxobutanoate <=> (S)-2-Aceto-2-hydroxybutanoate + CO2 (R08648, EC 2.2.1.6). Catalysed by acetolactate synthase I/II/III large subunit: ilvB, QQ977_15115; acetolactate synthase I/III small subunit: ilvN.
(7) (S)-2-Aceto-2-hydroxybutanoate <=> (R)-3-Hydroxy-3-methyl-2-oxopentanoate (R05069, EC 1.1.1.86). Catalysed by ketol-acid reductoisomerase: ilvC.
(8) (R)-3-Hydroxy-3-methyl-2-oxopentanoate => (R)-2,3-Dihydroxy-3-methylpentanoate. (R)-2,3-Dihydroxy-3-methylpentanoate + NADP+ <=> (R)-3-Hydroxy-3-methyl-2-oxopentanoate + NADPH + H+ (R05068, EC 1.1.1.86). Catalysed by ketol-acid reductoisomerase: ilvC.
(9) (R)-2,3-Dihydroxy-3-methylpentanoate => (S)-3-Methyl-2-oxopentanoic acid. (R)-2,3-Dihydroxy-3-methylpentanoate <=> (S)-3-Methyl-2-oxopentanoic acid + H2O (R05070, EC 4.2.1.9). Catalysed by dihydroxy-acid dehydratase: ilvD.
(10) (S)-3-Methyl-2-oxopentanoic acid <=> L-Isoleucine. L-Isoleucine + 2-Oxoglutarate <=> (S)-3-Methyl-2-oxopentanoic acid + L-Glutamate (R02199, EC 2.6.1.42). Catalysed by branched-chain amino acid aminotransferase: QQ977_02670, QQ977_12670.

Citrate cycle, first carbon oxidation, oxaloacetate => 2-oxoglutarate (module M00010, complete in this genome):
(1) Oxaloacetate + Acetyl-CoA => Citrate. Citrate + CoA <=> Acetyl-CoA + H2O + Oxaloacetate (R00351, EC 2.3.3.1, 2.3.3.5). Catalysed by citrate synthase: citZ (QQ977_07870).
(2) Citrate => Isocitrate. Citrate <=> cis-Aconitate + H2O (R01325, EC 4.2.1.3). Catalysed by aconitate hydratase: QQ977_09315, QQ977_15755. Then: Isocitrate <=> cis-Aconitate + H2O (R01900, EC 4.2.1.3). Catalysed by aconitate hydratase: QQ977_09315, QQ977_15755. Alternatively: Citrate <=> Isocitrate (R01324, EC 4.2.1.3). Catalysed by aconitate hydratase: QQ977_09315, QQ977_15755.
(3) Isocitrate => 2-Oxoglutarate. Isocitrate + NADP+ <=> Oxalosuccinate + NADPH + H+ (R01899, EC 1.1.1.42). Catalysed by isocitrate dehydrogenase: icd (QQ977_05250). Then: Oxalosuccinate <=> 2-Oxoglutarate + CO2 (R00268, EC 1.1.1.42). Catalysed by isocitrate dehydrogenase: icd. Alternatively: Isocitrate + NADP+ <=> 2-Oxoglutarate + CO2 + NADPH + H+ (R00267, EC 1.1.1.42). Catalysed by isocitrate dehydrogenase: icd.

Ornithine biosynthesis, mediated by LysW, glutamate => ornithine (module M00763, complete in this genome):
(1) L-Glutamate => LysW-L-glutamate. L-Glutamate + alpha-Aminoadipate carrier protein LysW + ATP <=> LysW-L-glutamate + ADP + Orthophosphate (R10929, EC 6.3.2.60). Catalysed by glutamate---[amino group carrier protein] ligase: lysX (QQ977_06795).
(2) LysW-L-glutamate => LysW-L-glutamyl 5-phosphate. LysW-L-glutamate + ATP <=> LysW-L-glutamyl 5-phosphate + ADP (R10930, EC 2.7.2.19). Catalysed by [amino group carrier protein]-L-2-aminoadipate/L-glutamate 6-kinase: QQ977_06805.
(3) LysW-L-glutamyl 5-phosphate => LysW-L-glutamate 5-semialdehyde. LysW-L-glutamyl 5-phosphate + NADPH + H+ <=> LysW-L-glutamate 5-semialdehyde + NADP+ + Orthophosphate (R10931, EC 1.2.1.106). Catalysed by [amino group carrier protein]-6-phospho-L-2-aminoadipate/5-phospho-L-glutamate reductase: argC (QQ977_06800).
(4) LysW-L-glutamate 5-semialdehyde => LysW-L-ornithine. LysW-L-glutamate 5-semialdehyde + L-Glutamate <=> LysW-L-ornithine + 2-Oxoglutarate (R10932, EC 2.6.1.-). Catalysed by [amino-group carrier protein]-gamma-(L-lysyl/L-ornithyl)-L-glutamate aminotransferase: QQ977_06810.
(5) LysW-L-ornithine => L-Ornithine. LysW-L-ornithine + H2O <=> L-Ornithine + alpha-Aminoadipate carrier protein LysW (R10933, EC 3.5.1.132). Catalysed by [amino group carrier protein]-lysine/ornithine hydrolase: QQ977_06815.

Isoleucine biosynthesis, pyruvate => 2-oxobutanoate (module M00535, complete in this genome):
(1) Pyruvate => (R)-2-Methylmalate. Acetyl-CoA + Pyruvate + H2O <=> (R)-2-Methylmalate + CoA (R07399, EC 2.3.3.21). Catalysed by (R)-citramalate synthase: QQ977_10460.
(2) (R)-2-Methylmalate => 2-Methylmaleate. (R)-2-Methylmalate <=> 2-Methylmaleate + H2O (R03896, EC 4.2.1.35). Catalysed by 3-isopropylmalate/(R)-2-methylmalate dehydratase large subunit: leuC (QQ977_00400); 3-isopropylmalate/(R)-2-methylmalate dehydratase small subunit: leuD (QQ977_00405).
(3) 2-Methylmaleate => D-erythro-3-Methylmalate. 2-Methylmaleate + H2O <=> D-erythro-3-Methylmalate (R03898, EC 4.2.1.35). Catalysed by 3-isopropylmalate/(R)-2-methylmalate dehydratase large subunit: leuC; 3-isopropylmalate/(R)-2-methylmalate dehydratase small subunit: leuD.
(4) D-erythro-3-Methylmalate => 2-Oxobutanoate. 2-Oxobutanoate + CO2 + NADH + H+ <=> D-erythro-3-Methylmalate + NAD+ (R00994, EC 1.1.1.85). Catalysed by 3-isopropylmalate dehydrogenase: QQ977_00420.

Leucine biosynthesis, 2-oxoisovalerate => 2-oxoisocaproate (module M00432, complete in this genome):
(1) 3-Methyl-2-oxobutanoic acid + Acetyl-CoA => alpha-Isopropylmalate. alpha-Isopropylmalate + CoA <=> Acetyl-CoA + 3-Methyl-2-oxobutanoic acid + H2O (R01213, EC 2.3.3.13). Catalysed by 2-isopropylmalate synthase: QQ977_00375.
(2) alpha-Isopropylmalate => (2R,3S)-3-Isopropylmalate. alpha-Isopropylmalate <=> 2-Isopropylmaleate + H2O (R03968, EC 4.2.1.33). Catalysed by 3-isopropylmalate/(R)-2-methylmalate dehydratase large subunit: leuC; 3-isopropylmalate/(R)-2-methylmalate dehydratase small subunit: leuD. Then: (2R,3S)-3-Isopropylmalate <=> 2-Isopropylmaleate + H2O (R04001, EC 4.2.1.33). Catalysed by 3-isopropylmalate/(R)-2-methylmalate dehydratase large subunit: leuC; 3-isopropylmalate/(R)-2-methylmalate dehydratase small subunit: leuD.
(3) (2R,3S)-3-Isopropylmalate => 4-Methyl-2-oxopentanoate. (2R,3S)-3-Isopropylmalate + NAD+ <=> (2S)-2-Isopropyl-3-oxosuccinate + NADH + H+ (R04426, EC 1.1.1.85). Catalysed by 3-isopropylmalate dehydrogenase: QQ977_00420. Then: 4-Methyl-2-oxopentanoate + CO2 <=> (2S)-2-Isopropyl-3-oxosuccinate (R01652). Non-enzymatic.

Lysine biosynthesis, mediated by LysW, 2-aminoadipate => lysine (module M00031, partly present):
(1) L-2-Aminoadipate => LysW-gamma-L-alpha-aminoadipate. Reaction R09775. No gene is listed for this step.
(2) LysW-gamma-L-alpha-aminoadipate => LysW-gamma-L-alpha-aminoadipyl 6-phosphate. LysW-gamma-L-alpha-aminoadipate + ATP <=> LysW-gamma-L-alpha-aminoadipyl 6-phosphate + ADP (R09776, EC 2.7.2.17). Catalysed by [amino group carrier protein]-L-2-aminoadipate/L-glutamate 6-kinase: QQ977_06805.
(3) LysW-gamma-L-alpha-aminoadipyl 6-phosphate => LysW-gamma-L-alpha-aminoadipate 6-semialdehyde. LysW-gamma-L-alpha-aminoadipyl 6-phosphate + NADPH + H+ <=> LysW-gamma-L-alpha-aminoadipate 6-semialdehyde + NADP+ + Orthophosphate (R09777, EC 1.2.1.103). Catalysed by [amino group carrier protein]-6-phospho-L-2-aminoadipate/5-phospho-L-glutamate reductase: argC.
(4) LysW-gamma-L-alpha-aminoadipate 6-semialdehyde => LysW-gamma-L-lysine. LysW-gamma-L-alpha-aminoadipate 6-semialdehyde + L-Glutamate <=> LysW-gamma-L-lysine + 2-Oxoglutarate (R09778, EC 2.6.1.118). Catalysed by [amino-group carrier protein]-gamma-(L-lysyl/L-ornithyl)-L-glutamate aminotransferase: QQ977_06810.
(5) LysW-gamma-L-lysine => L-Lysine. LysW-gamma-L-lysine + H2O <=> L-Lysine + alpha-Aminoadipate carrier protein LysW (R09779, EC 3.5.1.130). Catalysed by [amino group carrier protein]-lysine/ornithine hydrolase: QQ977_06815.

Further reactions:
* N-Acetylornithine => L-Ornithine. N-Acetylornithine + H2O <=> Acetate + L-Ornithine (R00669, EC 3.5.1.16). Catalysed by acetylornithine deacetylase: QQ977_08515.
* L-Aspartate => 4-Phospho-L-aspartate. ATP + L-Aspartate <=> ADP + 4-Phospho-L-aspartate (R00480, EC 2.7.2.4). Catalysed by aspartate kinase: QQ977_07390.
* 4-Phospho-L-aspartate => L-Aspartate 4-semialdehyde. L-Aspartate 4-semialdehyde + Orthophosphate + NADP+ <=> 4-Phospho-L-aspartate + NADPH + H+ (R02291, EC 1.2.1.11). Catalysed by aspartate-semialdehyde dehydrogenase: asd (QQ977_02725).
* Links 2-Oxoglutarate + L-Phenylalanine and L-Glutamate + Phenylpyruvate. L-Phenylalanine + 2-Oxoglutarate <=> Phenylpyruvate + L-Glutamate (R00694, EC 2.6.1.1). Catalysed by aspartate aminotransferase: QQ977_10775, QQ977_12500, QQ977_13305.
* Links 2-Oxoglutarate + L-Tyrosine and L-Glutamate + 3-(4-Hydroxyphenyl)pyruvate. L-Tyrosine + 2-Oxoglutarate <=> 3-(4-Hydroxyphenyl)pyruvate + L-Glutamate (R00734, EC 2.6.1.1). Catalysed by aspartate aminotransferase: QQ977_10775, QQ977_12500, QQ977_13305.
* 2-Oxoglutarate => Succinyl-CoA. 2 Reduced ferredoxin + Succinyl-CoA + CO2 + 2 H+ <=> 2 Oxidized ferredoxin + 2-Oxoglutarate + CoA (R01197, EC 1.2.7.11, 1.2.7.3). Catalysed by 2-oxoglutarate/2-oxoacid ferredoxin oxidoreductase subunit alpha: QQ977_13325; 2-oxoglutarate/2-oxoacid ferredoxin oxidoreductase subunit beta: QQ977_13320.
* 2-Oxoglutarate => Succinyl-CoA. 2-Oxoglutarate + CoA + NAD+ <=> Succinyl-CoA + CO2 + NADH + H+ (R08549, EC 1.2.1.105). Catalysed by dihydrolipoyl dehydrogenase: lpdA (QQ977_06105).
* 2-Oxoadipate => Glutaryl-CoA. 2-Oxoadipate + CoA + NAD+ <=> Glutaryl-CoA + CO2 + NADH + H+ (R01933, EC 1.2.1.-). Catalysed by dihydrolipoyl dehydrogenase: lpdA.
* Pyruvate => Acetyl-CoA. Pyruvate + CoA + NAD+ <=> Acetyl-CoA + CO2 + NADH + H+ (R00209, EC 1.2.1.104). Catalysed by pyruvate dehydrogenase E1 component subunit alpha: pdhA (QQ977_05230), pdhA (QQ977_06120), QQ977_13600; pyruvate dehydrogenase E1 component subunit beta: QQ977_06115; dihydrolipoyl dehydrogenase: lpdA; pyruvate dehydrogenase E2 component (dihydrolipoyllysine-residue acetyltransferase): QQ977_06110.
* Pyruvate => Acetyl-CoA. 2 Reduced ferredoxin + Acetyl-CoA + CO2 + 2 H+ <=> 2 Oxidized ferredoxin + Pyruvate + CoA (R01196, EC 1.2.7.1, 1.2.7.11). Catalysed by pyruvate ferredoxin oxidoreductase alpha subunit: QQ977_03155; pyruvate ferredoxin oxidoreductase beta subunit: QQ977_03160; 2-oxoglutarate/2-oxoacid ferredoxin oxidoreductase subunit alpha: QQ977_13325; 2-oxoglutarate/2-oxoacid ferredoxin oxidoreductase subunit beta: QQ977_13320.
* 3-Methyl-2-oxobutanoic acid => 2-Methylpropanoyl-CoA. 3-Methyl-2-oxobutanoic acid + CoA + NAD+ <=> 2-Methylpropanoyl-CoA + CO2 + NADH + H+ (R01210, EC 1.2.1.25). Catalysed by dihydrolipoyl dehydrogenase: lpdA.
* 2-Oxobutanoate => Propanoyl-CoA. 2 Oxidized ferredoxin + 2-Oxobutanoate + CoA <=> 2 Reduced ferredoxin + Propanoyl-CoA + CO2 + 2 H+ (R01199, EC 1.2.7.1). Catalysed by pyruvate ferredoxin oxidoreductase alpha subunit: QQ977_03155; pyruvate ferredoxin oxidoreductase beta subunit: QQ977_03160.
* 2-Oxobutanoate <=> (S)-2-Aminobutanoate. (S)-2-Aminobutanoate + 2-Oxoglutarate <=> 2-Oxobutanoate + L-Glutamate (R10991, EC 2.6.1.42). Catalysed by branched-chain amino acid aminotransferase: QQ977_02670, QQ977_12670.
* (S)-3-Methyl-2-oxopentanoic acid => (S)-2-Methylbutanoyl-CoA. (S)-3-Methyl-2-oxopentanoic acid + CoA + NAD+ <=> (S)-2-Methylbutanoyl-CoA + CO2 + NADH + H+ (R03171, EC 1.2.1.25). Catalysed by dihydrolipoyl dehydrogenase: lpdA.
* Oxaloacetate <=> L-Aspartate. L-Aspartate + 2-Oxoglutarate <=> Oxaloacetate + L-Glutamate (R00355, EC 2.6.1.1). Catalysed by aspartate aminotransferase: QQ977_10775, QQ977_12500, QQ977_13305.
* alpha-Isopropylmalate => (2R,3S)-3-Isopropylmalate. (2R,3S)-3-Isopropylmalate <=> alpha-Isopropylmalate (R10170, EC 4.2.1.33). Catalysed by 3-isopropylmalate/(R)-2-methylmalate dehydratase large subunit: leuC; 3-isopropylmalate/(R)-2-methylmalate dehydratase small subunit: leuD.
* (2R,3S)-3-Isopropylmalate => 4-Methyl-2-oxopentanoate. (2R,3S)-3-Isopropylmalate + NAD+ <=> 4-Methyl-2-oxopentanoate + CO2 + NADH + H+ (R10052, EC 1.1.1.85). Catalysed by 3-isopropylmalate dehydrogenase: QQ977_00420.
* 4-Methyl-2-oxopentanoate <=> L-Leucine. L-Leucine + 2-Oxoglutarate <=> 4-Methyl-2-oxopentanoate + L-Glutamate (R01090, EC 2.6.1.42). Catalysed by branched-chain amino acid aminotransferase: QQ977_02670, QQ977_12670.
* 4-Methyl-2-oxopentanoate => 3-Methylbutanoyl-CoA. 4-Methyl-2-oxopentanoate + CoA + NAD+ <=> 3-Methylbutanoyl-CoA + CO2 + NADH + H+ (R01651, EC 1.2.1.25). Catalysed by dihydrolipoyl dehydrogenase: lpdA.
* L-Alanine <=> Pyruvate. L-Alanine + Glyoxylate <=> Pyruvate + Glycine (R00369, EC 2.6.1.44). Catalysed by alanine-glyoxylate transaminase / serine-glyoxylate transaminase / serine-pyruvate transaminase: QQ977_13695.
* 2-(2'-Methylthio)ethylmalic acid <=> 3-(2'-Methylthio)ethylmalic acid (R08620, EC 4.2.1.170). Catalysed by 3-isopropylmalate/(R)-2-methylmalate dehydratase large subunit: leuC.
* Links 2-Oxo-5-methylthiopentanoic acid and Homomethionine. 2-Oxo-5-methylthiopentanoic acid + L-Amino acid <=> Homomethionine + 2-Oxo acid (R08622, EC 2.6.1.-). Catalysed by branched-chain amino acid aminotransferase: QQ977_02670, QQ977_12670.
* 2-(3'-Methylthio)propylmalic acid <=> 3-(3'-Methylthio)propylmalic acid (R08624, EC 4.2.1.170). Catalysed by 3-isopropylmalate/(R)-2-methylmalate dehydratase large subunit: leuC.
* Links 2-Oxo-6-methylthiohexanoic acid and Dihomomethionine. 2-Oxo-6-methylthiohexanoic acid + L-Amino acid <=> Dihomomethionine + 2-Oxo acid (R08626, EC 2.6.1.-). Catalysed by branched-chain amino acid aminotransferase: QQ977_02670, QQ977_12670.
* 2-(4'-Methylthio)butylmalic acid <=> 3-(4'-Methylthio)butylmalic acid (R08628, EC 4.2.1.170). Catalysed by 3-isopropylmalate/(R)-2-methylmalate dehydratase large subunit: leuC.
* 2-(5'-Methylthio)pentylmalic acid <=> 3-(5'-Methylthio)pentylmalic acid (R08634, EC 4.2.1.170). Catalysed by 3-isopropylmalate/(R)-2-methylmalate dehydratase large subunit: leuC.
* 2-(6'-Methylthio)hexylmalic acid <=> 3-(6'-Methylthio)hexylmalic acid (R08641, EC 4.2.1.170). Catalysed by 3-isopropylmalate/(R)-2-methylmalate dehydratase large subunit: leuC.
* 2-(7'-Methylthio)heptylmalic acid <=> 3-(7'-Methylthio)heptylmalic acid (R08645, EC 4.2.1.170). Catalysed by 3-isopropylmalate/(R)-2-methylmalate dehydratase large subunit: leuC.

Modules complete in this genome:
* Valine/isoleucine biosynthesis, pyruvate => valine / 2-oxobutanoate => isoleucine (M00019)
* Citrate cycle, first carbon oxidation, oxaloacetate => 2-oxoglutarate (M00010)
* Citrate cycle, second carbon oxidation, 2-oxoglutarate => oxaloacetate (M00011)
* Ornithine biosynthesis, mediated by LysW, glutamate => ornithine (M00763)
* Isoleucine biosynthesis, pyruvate => 2-oxobutanoate (M00535)
* Leucine biosynthesis, 2-oxoisovalerate => 2-oxoisocaproate (M00432)
* Pyruvate oxidation, pyruvate => acetyl-CoA (M00307)
